One subsystem of Path2Models BMID000000142601, a genome-scale metabolic model of Burkholderia pseudomallei BPC006: 2 reactions and 6 genes.
The model assigns no subsystems; reactions are grouped by the KEGG pathway of their KEGG reaction, so a group may be only a fragment of its pathway. Arrows are two-way because the pipeline did not curate directions.

- 2-oxoglutarate + L-tyrosine zwitterion <=> 3-(4-hydroxyphenyl)pyruvate + L-glutamate in the intracellular. L-tyrosine:2-oxoglutarate aminotransferase (EC 2.6.1.1, 2.6.1.5, 2.6.1.57, 2.6.1.9), encoded by BPC006_I0572 or BPC006_I2060 or BPC006_I3776 or BPC006_II0482 or BPC006_II1132 or BPC006_II2922.
- H(+) + H2O + dioxygen + L-tyrosine zwitterion <=> H(+) + NH4(+) + 3-(4-hydroxyphenyl)pyruvate + hydrogen peroxide in the intracellular. L-Tyrosine:oxygen oxidoreductase (deaminating) (EC 1.4.3.2), encoded by BPC006_I0572 or BPC006_I2060 or BPC006_I3776 or BPC006_II0482 or BPC006_II1132 or BPC006_II2922.

Subsystem: Isoquinoline alkaloid biosynthesis